R_gnavus (behzadk/ParaGEM): genome-scale metabolic model of an organism or community that the file does not name
File R_gnavus.xml in the GitHub repository behzadk/ParaGEM.

The model has 1254 reactions, 941 metabolites and 627 genes. Metabolites by compartment: cytosol 683, extracellular space 140, periplasm 118.
The model file names no subsystems; reactions are grouped by the subsystem or pathway that their identifiers have in BiGG, VMH, KEGG or MetaCyc, so a group may be only a fragment of its pathway.

Subsystems (reactions, genes):
- Exchange and demand reactions: 143, 0
- Glycerophospholipid metabolism: 97, 15
- Alternate Carbon Metabolism: 95, 97
- Cell Envelope Biosynthesis: 91, 35
- Cofactor and Prosthetic Group Biosynthesis: 88, 61
- Transport: 85, 90
- Transport, Inner Membrane: 84, 40
- Nucleotide Salvage Pathway: 75, 50
- Transport, extracellular: 31, 20
- Transport, Outer Membrane Porin: 29, 1
- Arginine and proline metabolism: 22, 19
- Inorganic Ion Transport and Metabolism: 22, 15
- Glycolysis / Gluconeogenesis: 21, 32
- Tyrosine, Tryptophan, and Phenylalanine Metabolism: 21, 26
- Purine and Pyrimidine Biosynthesis: 20, 20
- Reactions with no subsystem: 16, 16
- Valine, leucine, and isoleucine metabolism: 15, 14
- Cysteine Metabolism: 12, 11
- Methionine Metabolism: 12, 12
- Threonine and Lysine Metabolism: 12, 16
- Pyruvate metabolism: 10, 15
- Lipids: 10, 0
- Pentose phosphate pathway: 10, 13
- Folate Metabolism: 10, 7
- Citric Acid Cycle: 9, 8
- Alanine and Aspartate Metabolism: 9, 11
- Histidine metabolism: 9, 11
- Membrane Lipid Metabolism: 8, 4
- Carbohydrates and related molecules: 8, 6
- Cell wall: 8, 0
- 4 hydroxyphenylacetate catabolism: 7, 3
- Amino acids and related molecules: 7, 6
- Amino Acid Metabolism: 7, 6
- Glycine and Serine Metabolism: 7, 8
- Fatty acid synthesis: 7, 0
- Pyrimidine metabolism: 5, 5
- Energy Metabolism: 5, 4
- Glutamate metabolism: 5, 6
- Methylglyoxal Metabolism: 5, 7
- Murein Biosynthesis: 4, 6
- Murein Recycling: 4, 1
- Aromatic Compound degradation: 4, 0
- Oxidative Phosphorylation: 4, 3
- Xylan Metabolism: 4, 1
- Transport, Outer Membrane: 4, 1
- Anaplerotic Reactions: 4, 3
- Lipopolysaccharide Biosynthesis / Recycling: 4, 0
- Butanoate metabolism: 3, 1
- Lysine biosynthesis: 3, 2
- Nucleotide Metabolism: 3, 3
- Starch and sucrose metabolism: 3, 4
- Vitamins and Cofactor Biosynthesis: 3, 3
- Fructose and mannose metabolism: 3, 3
- Glycine, serine, alanine, and threonine metabolism: 3, 2
- Coenzymes and prosthetic groups: 2, 1
- Glycerolipid metabolism: 2, 3
- Nitrogen metabolism: 2, 1
- Secondary transporters: 2, 1
- Folate biosynthesis: 2, 0
- Polyprenyl Metabolism: 2, 1
- Fatty Acid Metabolism: 2, 0
- Galactose metabolism: 2, 2
- Glucan Metabolism: 2, 1
- Central Metabolism: 2, 2
- NAD Metabolism: 2, 2
- Biomass and maintenance functions: 2, 3
- Respiration: 2, 3
- Carbohydrate Metabolism: 1, 0
- Nucleotides: 1, 1
- Thiamine metabolism: 1, 1
- IMP Biosynthesis: 1, 0
- Phenylalanine, tyrosine and tryptophan biosynthesis: 1, 2
- beta-Alanine metabolism: 1, 0
- ATP-driven transport: 1, 3
- Glycine, serine and threonine metabolism: 1, 0
- Other Amino Acid Metabolism: 1, 2
- Other function: 1, 1
- Fatty acid activation: 1, 0
- Fatty Acid Degradation: 1, 0
- Teichoic acid biosynthesis: 1, 2
- Putative Transporters: 1, 0
- Glyoxylate and dicarboxylate metabolism: 1, 0
- Glyoxylate Metabolism: 1, 1
- Purine metabolism: 1, 1
- Nitrite metabolism: 1, 1
- Laminarine Metabolism: 1, 1
- Photosynthesis: 1, 1
- 1 2 Propanediol Catabolism: 1, 1
- Inositol Metabolism: 1, 0
- Nicotinate and nicotinamide metabolism: 1, 1
- Nitrate Reduction Pathway: 1, 0
- Valine, leucine and isoleucine degradation: 1, 0
- Photorespiration/Glyoxylate Degredation: 1, 1
- Propanoate metabolism: 1, 1
- Nucleotides and nucleic acids: 1, 1
- Starch metabolism: 1, 1
- Pyridoxine Metabolism: 1, 0
- Raffinose Metabolism: 1, 3
- Alternate Carbon source: 1, 2
- Oxidoreduction of electron transfer metabolites: 1, 0
- SUCC transport: 1, 1
- Lipopolysaccharide biosynthesis: 1, 1
- Cofactor and Prosthetic Group Metabolism: 1, 2
- Tryptophan metabolism: 1, 1
- Aminosugar metabolism: 1, 1

Biomass reaction Biomass reaction: 0.0002165 10-Formyltetrahydrofolate + 0.498716 L-Alanine + 0.0002165 S-Adenosyl-L-methionine + 0.28717 L-Arginine + 0.234029 L-Asparagine + 0.234029 L-Aspartate + 52.5472 ATP + 0.00505328 Calcium + 0.00505328 Chloride + 0.00055921 Coenzyme A + 9.70851e-05 Co2+ + 0.129616 CTP + 0.000688333 Cu2+ + 0.0889105 L-Cysteine + 0.0254033 DATP + 0.0262295 DCTP + 0.0262295 DGTP + 0.0254033 DTTP + 0.0002165 Flavin adenine dinucleotide oxidized + 0.00651927 Fe2+ + 0.00758041 Fe3+ + 0.255489 L-Glutamine + 0.255489 L-Glutamate + 0.59478 Glycine + 0.000970851 Glycerol teichoic acid n45 unlinked unsubstituted + 0.000970851 Glycerol teichoic acid n45 unlinked D ala substituted + 0.000970851 Glycerol teichoic acid n45 unlinked glucose substituted + 0.208826 GTP + 47.1848 H2O + 0.0919765 L-Histidine + 0.28206 L-Isoleucine + 0.189503 Potassium + 0.437399 L-Leucine + 4.85426e-05 Lipoteichoic acid n24 linked glucose substituted + 4.85426e-05 Lipoteichoic acid n24 linked N acetyl D glucosamine + 4.85426e-05 Lipoteichoic acid n24 linked D alanine substituted + 4.85426e-05 Lipoteichoic acid n24 linked unsubstituted + 0.333158 L-Lysine + 0.149206 L-Methionine + 0.00842213 Magnesium + 0.0002165 5,10-Methylenetetrahydrofolate + 0.000670858 Mn2+ + 9.70851e-05 Menaquinol 8 + 0.00177763 Nicotinamide adenine dinucleotide + 0.00043397 Nicotinamide adenine dinucleotide phosphate + 0.00970851 Peptidoglycan subunit of Bacillus subtilis + 0.179865 L-Phenylalanine + 0.214611 L-Proline + 0.0002165 Pyridoxal 5'-phosphate + 0.0002165 Riboflavin + 0.209502 L-Serine + 0.00421155 Sulfate + 0.0002165 5,6,7,8-Tetrahydrofolate + 0.0002165 Thiamine diphosphate + 0.246292 L-Threonine + 0.0551861 L-Tryptophan + 0.133876 L-Tyrosine + 0.139904 UTP + 0.410827 L-Valine + 0.00033106 Zinc => 52.3774 ADP + 52.3774 H+ + 52.3732 Phosphate + 0.751345 Diphosphate